One subsystem of Path2Models BMID000000142011, a genome-scale metabolic model of Herbaspirillum seropedicae (strain SmR1): 19 reactions and 49 genes.
The model assigns no subsystems; reactions are grouped by the KEGG pathway of their KEGG reaction, so a group may be only a fragment of its pathway. Arrows are two-way because the pipeline did not curate directions.

1. L-Glutamate:ammonia ligase (ADP-forming), EC 6.3.1.2
   H(+) + L-glutamine zwitterion + ADP + phosphate ⇌ NH4(+) + ATP + L-glutamate  (intracellular)
   Genes: Hsero_3127 or Hsero_0827 or Hsero_1444 or MetaCyc_GCTT_3127_MONOMER

2. L-Glutamate:NADP+ oxidoreductase (transaminating), EC 1.4.1.13
   H(+) + 2-oxoglutarate + L-glutamine zwitterion + NADPH ⇌ NADP(+) + 2 L-glutamate  (intracellular)
   Genes: Hsero_3923 or Hsero_3924 or Hsero_3858 or Hsero_2749 or Hsero_4200 or Hsero_4212 or Hsero_4215 or MetaCyc_GCTT_3611_MONOMER or MetaCyc_GCTT_3923_MONOMER or MetaCyc_GCTT_3924_MONOMER

3. L-glutamate:NAD+ oxidoreductase (transaminating), EC 1.4.1.14
   H(+) + NADH(2-) + 2-oxoglutarate + L-glutamine zwitterion ⇌ NAD(+) + 2 L-glutamate  (intracellular)
   Genes: Hsero_3923 or Hsero_3924 or Hsero_3858 or Hsero_2749 or Hsero_4200 or Hsero_4212 or Hsero_4215

4. L-glutamate:NAD+ oxidoreductase (deaminating), EC 1.4.1.2, 1.4.1.3, 1.4.1.4
   H2O + NAD(+) + L-glutamate ⇌ H(+) + NADH(2-) + NH4(+) + 2-oxoglutarate  (intracellular)
   Genes: Hsero_3858 or Hsero_3923 or Hsero_3924

5. L-Glutamate:NADP+ oxidoreductase (deaminating), EC 1.4.1.13, 1.4.1.2, 1.4.1.3, 1.4.1.4
   H2O + NADP(+) + L-glutamate ⇌ H(+) + NH4(+) + 2-oxoglutarate + NADPH  (intracellular)
   Genes: Hsero_3858 or Hsero_3923 or Hsero_3924 or MetaCyc_GCTT_3611_MONOMER or MetaCyc_GCTT_3923_MONOMER or MetaCyc_GCTT_3924_MONOMER or MetaCyc_GCTT_3858_MONOMER

6. Formamide amidohydrolase, EC 3.5.1.49
   formamide + H2O ⇌ NH4(+) + formate  (intracellular)
   Genes: Hsero_2629 or MetaCyc_GCTT_2629_MONOMER

7. NIRBD-RXN.c, EC 1.6.6.-, 1.7.1.4
   5 H(+) + 3 NADH(2-) + nitrite ⇌ NH4(+) + 2 H2O + 3 NAD(+)  (intracellular)
   Genes: Hsero_2897 or Hsero_2898 or Hsero_2899

8. nitrite:NAD+ oxidoreductase, EC 1.17.3.2, 1.7.1.1, 1.7.1.2
   H(+) + NADH(2-) + nitrate ⇌ nitrite + H2O + NAD(+)  (intracellular)
   Genes: Hsero_2900 or Hsero_3640 or Hsero_3641 or Hsero_3642 or Hsero_3643

9. nitrite:acceptor oxidoreductase, EC 1.7.99.4
   nitrite + H2O + an oxidized electron acceptor ⇌ nitrate + AH2  (intracellular)
   Genes: Hsero_2900 or Hsero_3640 or Hsero_3641 or Hsero_3642 or Hsero_3643 or MetaCyc_GCTT_2900_MONOMER or MetaCyc_GCTT_3640_MONOMER or MetaCyc_GCTT_3641_MONOMER or MetaCyc_GCTT_3642_MONOMER or MetaCyc_GCTT_3643_MONOMER

10. nitrite:ferredoxin oxidoreductase, EC 1.7.7.2
   nitrite + 2 oxidized ferredoxin + H2O ⇌ 2 reduced ferredoxin + nitrate  (intracellular)
   Genes: Hsero_2900 or Hsero_3640 or Hsero_3641 or Hsero_3642 or Hsero_3643

11. reduced ferredoxin:dinitrogen oxidoreductase (ATP-hydrolysing), EC 1.18.6.1
   8 H(+) + 8 reduced ferredoxin + 16 H2O + 16 ATP + dinitrogen ⇌ 2 NH4(+) + 8 oxidized ferredoxin + 16 ADP + 16 phosphate + H2  (intracellular)
   Genes: Hsero_2836 or Hsero_2851 or Hsero_2852 or Hsero_2853 or MetaCyc_GCTT_2849_MONOMER or MetaCyc_GCTT_2851_MONOMER or MetaCyc_GCTT_2852_MONOMER or MetaCyc_GCTT_2853_MONOMER

12. Ammonia:ferredoxin oxidoreductase, EC 1.7.7.1
   7 H(+) + nitrite + 6 reduced ferredoxin ⇌ NH4(+) + 6 oxidized ferredoxin + 2 H2O  (intracellular)
   Genes: Hsero_2897 or Hsero_2898 or Hsero_2899

13. Nitrite reductase (NAD(P)H), EC 1.7.1.4
   5 H(+) + nitrite + 3 NADPH ⇌ NH4(+) + 2 H2O + 3 NADP(+)  (intracellular)
   Genes: Hsero_2897 or Hsero_2898 or Hsero_2899 or MetaCyc_GCTT_1888_MONOMER or MetaCyc_GCTT_2897_MONOMER or MetaCyc_GCTT_2898_MONOMER

14. nitrite:NADP+ oxidoreductase, EC 1.7.1.1, 1.7.1.2, 1.7.1.3
   H(+) + nitrate + NADPH ⇌ nitrite + H2O + NADP(+)  (intracellular)
   Genes: Hsero_2900 or Hsero_3640 or Hsero_3641 or Hsero_3642 or Hsero_3643

15. ethylnitronate:oxygen 2-oxidoreductase (nitrite-forming), EC 1.13.12.16
   H(+) + nitrite + H2O + flavin mononucleotide + acetaldehyde ⇌ FMNH2 + nitroethane + dioxygen  (intracellular)
   Genes: Hsero_3445 or Hsero_3501 or Hsero_4695

16. ammonia:ferricytochrome-c oxidoreductase, EC 1.7.2.2
   6 H(+) + nitrite + 6 ferrocytochrome c ⇌ NH4(+) + 2 H2O + 6 ferricytochrome c  (intracellular)
   Genes: Hsero_2897 or Hsero_2898 or Hsero_2899

17. Nitrile aminohydrolase, EC 3.5.5.1, 3.5.5.2, 3.5.5.5, 3.5.5.7
   2 H2O + a nitrile ⇌ NH4(+) + fatty acid anion  (intracellular)
   Genes: Hsero_1422 or MetaCyc_GCTT_1422_MONOMER

18. Reduced flavodoxin:dinitrogen oxidoreductase (ATP-hydrolysing), EC 1.19.6.1
   H2O + ATP + 6 a reduced flavodoxin + dinitrogen ⇌ 2 NH4(+) + 6 an oxidized flavodoxin + ADP + phosphate  (intracellular)
   Genes: Hsero_2851 or Hsero_2852 or Hsero_2853 or Hsero_2836

19. carbonate hydro-lyase (carbon-dioxide-forming), EC 1.6.5.4, 4.2.1.1
   H(+) + bicarbonate ⇌ CO(2) + H2O  (intracellular)
   Genes: Hsero_3353 or MetaCyc_GCTT_1727_MONOMER or MetaCyc_GCTT_3353_MONOMER

Subsystem: Nitrogen metabolism